MetaCyc:D-galactose detoxification in an organism or community that the file does not name
Subsystem of Model Exported from COBRA Toolbox (emilpaulitz/PCM), a genome-scale metabolic model of an organism or community that the file does not name. It holds 3 reactions.

1. UDPG epimerase (UGE_h), EC 5.1.3.2
   UDP-Glucose <-> UDP-alpha-D-galactose  (chloroplast)

2. UTP:alpha-D-galactose-1-phosphate uridylyltransferase (R00502), EC 2.7.7.10, 2.7.7.64
   Uridine triphosphate + alpha-D-Galactose 1-phosphate <-> Diphosphate, Pyrophosphate + UDP-alpha-D-galactose + H+, proton  (chloroplast)
   Note: Evidence and GPR from Uniprot or BRENDA

3. ATP:alpha-D-galactose 1-phosphotransferase (R01092), EC 2.7.1.6
   Adenosine 5-triphosphate + H+, proton + alpha-D-Galactose <-> Adenosine 5-diphosphate + alpha-D-Galactose 1-phosphate  (chloroplast)
   Note: Evidence and GPR from Uniprot or BRENDA